A KEGG organism pathway
Organism: Pseudomonas protegens Pf-5 (Prokaryotes > Bacteria > other Gammaproteobacteria > Pseudomonas) (part 10 of 11)
Genes are placed on KEGG's reference pathway by orthology. The organism may not use every step.

Further reactions:
Ethanol <=> Acetaldehyde. Ethanol + NAD+ <=> Acetaldehyde + NADH + H+ (R00754, EC 1.1.1.1). Catalysed by S-(hydroxymethyl)glutathione dehydrogenase / alcohol dehydrogenase: PFL_1200; alcohol dehydrogenase: adhB; alcohol / (R,R)-butanediol / aldehyde dehydrogenase: adh.
Mannitol <=> D-Fructose. Mannitol + NAD+ <=> D-Fructose + NADH + H+ (R00868, EC 1.1.1.67). Catalysed by mannitol 2-dehydrogenase: mtlD (PFL_3074).
D-Ribose <=> D-Ribose 5-phosphate. ATP + D-Ribose <=> ADP + D-Ribose 5-phosphate (R01051, EC 2.7.1.15). Catalysed by ribokinase: rbsK (PFL_2105).
ADP-ribose <=> D-Ribose 5-phosphate. ADP-ribose + H2O <=> AMP + D-Ribose 5-phosphate (R01054, EC 3.6.1.13, 3.6.1.-). Catalysed by ADP-ribose diphosphatase: nudF (PFL_0541), PFL_2463; ADP compounds hydrolase: nudE (PFL_0297).
O-Acetyl-L-homoserine <=> L-Homocysteine. O-Acetyl-L-homoserine + Hydrogen sulfide <=> L-Homocysteine + Acetate (R01287, EC 2.5.1.49). Catalysed by O-acetylhomoserine (thiol)-lyase: cysD.
2-Oxosuccinamate <=> Oxaloacetate. 2-Oxosuccinamate + H2O <=> Oxaloacetate + Ammonia (R00348, EC 3.5.1.3). Catalysed by omega-amidase: PFL_4948.
Acyl-[acyl-carrier protein] <=> trans-2,3-Dehydroacyl-[acyl-carrier protein]. Acyl-[acyl-carrier protein] + NADP+ <=> trans-2,3-Dehydroacyl-[acyl-carrier protein] + NADPH + H+ (R01404, EC 1.3.1.10). Catalysed by enoyl-[acyl-carrier protein] reductase I: fabI.
5-Methylcytosine <=> Thymine. 5-Methylcytosine + H2O <=> Thymine + Ammonia (R01411, EC 3.5.4.1). Catalysed by cytosine/creatinine deaminase: codA.
Cob(I)alamin <=> Cobamide coenzyme. ATP + Cob(I)alamin <=> Triphosphate + Cobamide coenzyme (R01492, EC 2.5.1.17). Catalysed by cob(I)alamin adenosyltransferase: PFL_4778; cob(I)alamin adenosyltransferase: cobO.
2-Amino-2-deoxy-D-gluconate <=> 2-Dehydro-3-deoxy-D-gluconate. 2-Amino-2-deoxy-D-gluconate <=> 2-Dehydro-3-deoxy-D-gluconate + Ammonia (R01544, EC 4.3.1.9). Catalysed by glucosaminate ammonia-lyase: trxB_1 (PFL_0945).
Deoxycytidine <=> dCMP. dCMP + H2O <=> Deoxycytidine + Orthophosphate (R01664, EC 3.1.3.5). Catalysed by 5'-nucleotidase: PFL_0994, PFL_4270; 5'/3'-nucleotidase: surE.
Pyridoxal <=> Pyridoxamine. Pyridoxamine + H2O + Oxygen <=> Pyridoxal + Ammonia + Hydrogen peroxide (R01710, EC 1.4.3.5). Catalysed by pyridoxamine 5'-phosphate oxidase: pdxH.
Pyridoxal <=> Pyridoxine. Pyridoxine + Oxygen <=> Pyridoxal + Hydrogen peroxide (R01711, EC 1.4.3.5). Catalysed by pyridoxamine 5'-phosphate oxidase: pdxH.
(R)-S-Lactoylglutathione <=> (R)-Lactate. (R)-S-Lactoylglutathione + H2O <=> Glutathione + (R)-Lactate (R01736, EC 3.1.2.6). Catalysed by hydroxyacylglutathione hydrolase: gloB (PFL_3299), PFL_5091.
2-Keto-D-gluconic acid <=> D-Gluconic acid. D-Gluconic acid + NADP+ <=> 2-Keto-D-gluconic acid + NADPH + H+ (R01739, EC 1.1.1.215). Catalysed by glyoxylate/hydroxypyruvate/2-ketogluconate reductase: ghrB2.
2-Keto-D-gluconic acid <=> D-Gluconic acid. D-Gluconic acid + FAD <=> 2-Keto-D-gluconic acid + FADH2 (R01741, EC 1.1.99.3). Catalysed by gluconate 2-dehydrogenase alpha chain: PFL_0054; gluconate 2-dehydrogenase gamma chain: PFL_0053; gluconate 2-dehydrogenase (acceptor) , cytochrome c subunit: PFL_0055.
O-Acetyl-L-homoserine <=> L-Homoserine. Acetyl-CoA + L-Homoserine <=> CoA + O-Acetyl-L-homoserine (R01776, EC 2.3.1.31). Catalysed by homoserine O-acetyltransferase/O-succinyltransferase: PFL_3341, metX.
Quinate <=> 3-Dehydroquinate. Quinate + NAD+ <=> 3-Dehydroquinate + NADH + H+ (R01872, EC 1.1.1.24). Catalysed by quinate/shikimate dehydrogenase (NAD+): aroE.
Quinate <=> 3-Dehydroquinate. Quinate + PQQ <=> PQQH2 + 3-Dehydroquinate (R01873, EC 1.1.5.8). Catalysed by quinate dehydrogenase (quinone): quiA.
O-Acetyl-L-homoserine <=> L-Homocysteine. O-Acetyl-L-homoserine + Thiosulfate + Thioredoxin + H+ <=> L-Homocysteine + Sulfite + Thioredoxin disulfide + Acetate (R02026). Catalysed by cystathionine gamma-synthase: mdeA; O-acetylhomoserine (thiol)-lyase: cysD.
Imidazole-4-acetaldehyde <=> Imidazole-4-acetate. Imidazole-4-acetaldehyde + NAD+ + H2O <=> Imidazole-4-acetate + NADH + H+ (R04065, EC 1.2.1.3). Catalysed by aldehyde dehydrogenase (NAD+): xylC, PFL_3648.
N-Methylhistamine <=> Methylimidazole acetaldehyde. N-Methylhistamine + H2O + Oxygen <=> Methylimidazole acetaldehyde + Ammonia + Hydrogen peroxide (R04674, EC 1.4.3.4). Catalysed by monoamine oxidase: PFL_1384.
Nicotinamide-beta-riboside <=> Nicotinamide D-ribonucleotide. Nicotinamide D-ribonucleotide + H2O <=> Nicotinamide-beta-riboside + Orthophosphate (R02323, EC 3.1.3.5). Catalysed by 5'-nucleotidase: PFL_0994, PFL_4270; 5'/3'-nucleotidase: surE.
Nicotinamide D-ribonucleotide <=> NAD+. NAD+ + H2O <=> AMP + Nicotinamide D-ribonucleotide (R00103, EC 3.6.1.22, 3.6.1.9). Catalysed by NAD+ diphosphatase: nudC; nucleoside triphosphate diphosphatase: mazG.
Nicotinamide D-ribonucleotide <=> NAD+. ATP + Nicotinamide D-ribonucleotide <=> Diphosphate + NAD+ (R00137, EC 2.7.7.18). Catalysed by nicotinate-nucleotide adenylyltransferase: PFL_2465, nadD.
Nicotinamide D-ribonucleotide <=> Nicotinate D-ribonucleotide. Nicotinamide D-ribonucleotide + H2O <=> Nicotinate D-ribonucleotide + Ammonia (R02322, EC 3.5.1.42). Catalysed by nicotinamide-nucleotide amidase: cinA (PFL_1230), PFL_4720.
Deoxyuridine <=> dUMP. dUMP + H2O <=> Deoxyuridine + Orthophosphate (R02102, EC 3.1.3.5). Catalysed by 5'-nucleotidase: PFL_0994, PFL_4270; 5'/3'-nucleotidase: surE.
(R)-S-Lactoylglutathione <=> Methylglyoxal. (R)-S-Lactoylglutathione <=> Glutathione + Methylglyoxal (R02530, EC 4.4.1.5). Catalysed by lactoylglutathione lyase: gloA (PFL_3393), PFL_3417.
2-Keto-D-gluconic acid <=> 6-Phospho-2-dehydro-D-gluconate. ATP + 2-Keto-D-gluconic acid <=> ADP + 6-Phospho-2-dehydro-D-gluconate (R02658, EC 2.7.1.13). Catalysed by dehydrogluconokinase: kdgK_1 (PFL_2719).
6-Phospho-2-dehydro-D-gluconate <=> 6-Phospho-D-gluconate. 6-Phospho-D-gluconate + NAD+ <=> 6-Phospho-2-dehydro-D-gluconate + NADH + H+ (R02032, EC 1.1.1.43). Catalysed by phosphogluconate 2-dehydrogenase: ghrB1 (PFL_2717).
6-Phospho-2-dehydro-D-gluconate <=> 6-Phospho-D-gluconate. 6-Phospho-D-gluconate + NADP+ <=> 6-Phospho-2-dehydro-D-gluconate + NADPH + H+ (R02034, EC 1.1.1.43). Catalysed by phosphogluconate 2-dehydrogenase: ghrB1.
beta-D-Fructose 6-phosphate <=> alpha-D-Glucose 6-phosphate. alpha-D-Glucose 6-phosphate <=> beta-D-Fructose 6-phosphate (R02740, EC 5.3.1.9). Catalysed by glucose-6-phosphate isomerase: pgi.
2-Deoxy-D-ribose 5-phosphate <=> Deoxyribose. 2-Deoxy-D-ribose 5-phosphate + ADP <=> Deoxyribose + ATP (R02750, EC 2.7.1.15). Catalysed by ribokinase: rbsK.
3-Oxoacyl-[acyl-carrier protein] <=> (3R)-3-Hydroxyacyl-[acyl-carrier protein]. (3R)-3-Hydroxyacyl-[acyl-carrier protein] + NADP+ <=> 3-Oxoacyl-[acyl-carrier protein] + NADPH + H+ (R02767, EC 1.1.1.100). Catalysed by 3-oxoacyl-[acyl-carrier protein] reductase: PFL_0252, PFL_0462, PFL_0705, PFL_1364, PFL_1365, fabG, PFL_1850, PFL_2940, PFL_3223, PFL_3647, PFL_4842.
(3R)-3-Hydroxyacyl-[acyl-carrier protein] <=> trans-2,3-Dehydroacyl-[acyl-carrier protein]. (3R)-3-Hydroxyacyl-[acyl-carrier protein] <=> trans-2,3-Dehydroacyl-[acyl-carrier protein] + H2O (R10208, EC 4.2.1.59). Catalysed by 3-hydroxyacyl-[acyl-carrier protein] dehydratase / trans-2-decenoyl-[acyl-carrier protein] isomerase: fabA; 3-hydroxyacyl-[acyl-carrier-protein] dehydratase: fabZ.
UDP-N-acetylmuramoyl-L-alanine <=> UDP-N-acetylmuramoyl-L-alanyl-D-glutamate. ATP + UDP-N-acetylmuramoyl-L-alanine + D-Glutamate <=> ADP + Orthophosphate + UDP-N-acetylmuramoyl-L-alanyl-D-glutamate (R02783, EC 6.3.2.9). Catalysed by UDP-N-acetylmuramoylalanine--D-glutamate ligase: murD (PFL_5063).
UDP-N-acetylmuramoyl-L-alanyl-gamma-D-glutamyl-L-lysine <=> UDPMurNAc(oyl-L-Ala-D-gamma-Glu-L-Lys-D-Ala-D-Ala). ATP + UDP-N-acetylmuramoyl-L-alanyl-gamma-D-glutamyl-L-lysine + D-Alanyl-D-alanine <=> ADP + Orthophosphate + UDPMurNAc(oyl-L-Ala-D-gamma-Glu-L-Lys-D-Ala-D-Ala) (R04573, EC 6.3.2.10). Catalysed by UDP-N-acetylmuramoyl-tripeptide--D-alanyl-D-alanine ligase: murF.
UDPMurNAc(oyl-L-Ala-D-gamma-Glu-L-Lys-D-Ala-D-Ala) <=> MurAc(oyl-L-Ala-D-gamma-Glu-L-Lys-D-Ala-D-Ala)-diphospho-undecaprenol. UDPMurNAc(oyl-L-Ala-D-gamma-Glu-L-Lys-D-Ala-D-Ala) + di-trans,poly-cis-Undecaprenyl phosphate <=> UMP + MurAc(oyl-L-Ala-D-gamma-Glu-L-Lys-D-Ala-D-Ala)-diphospho-undecaprenol (R05629, EC 2.7.8.13). Catalysed by phospho-N-acetylmuramoyl-pentapeptide-transferase: mraY.
MurAc(oyl-L-Ala-D-gamma-Glu-L-Lys-D-Ala-D-Ala)-diphospho-undecaprenol <=> Undecaprenyl-diphospho-N-acetylmuramoyl-(N-acetylglucosamine)-L-alanyl-gamma-D-glutamyl-L-lysyl-D-alanyl-D-alanine. MurAc(oyl-L-Ala-D-gamma-Glu-L-Lys-D-Ala-D-Ala)-diphospho-undecaprenol + UDP-N-acetyl-alpha-D-glucosamine <=> Undecaprenyl-diphospho-N-acetylmuramoyl-(N-acetylglucosamine)-L-alanyl-gamma-D-glutamyl-L-lysyl-D-alanyl-D-alanine + UDP (R05662, EC 2.4.1.227). Catalysed by UDP-N-acetylglucosamine--N-acetylmuramyl-(pentapeptide) pyrophosphoryl-undecaprenol N-acetylglucosamine transferase: murG.
XTP <=> Xanthosine 5'-phosphate. XTP + H2O <=> Xanthosine 5'-phosphate + Diphosphate (R02720, EC 3.6.1.66). Catalysed by XTP/dITP diphosphohydrolase: rdgB.
5-Hydroxyindoleacetaldehyde <=> Serotonin. Serotonin + H2O + Oxygen <=> 5-Hydroxyindoleacetaldehyde + Ammonia + Hydrogen peroxide (R02908, EC 1.4.3.4). Catalysed by monoamine oxidase: PFL_1384.
Pantetheine <=> Pantetheine 4'-phosphate. ATP + Pantetheine <=> ADP + Pantetheine 4'-phosphate (R02971, EC 2.7.1.33). Catalysed by type I pantothenate kinase: coaA.
Reduced coenzyme F420 <=> Coenzyme F420. Coenzyme F420 + Hydrogen <=> Reduced coenzyme F420 (R03025, EC 1.12.98.1). Catalysed by coenzyme F420 hydrogenase subunit beta: PFL_4653.
UDP-N-acetylmuramoyl-L-alanine <=> UDP-N-acetylmuramate. ATP + UDP-N-acetylmuramate + L-Alanine <=> ADP + Orthophosphate + UDP-N-acetylmuramoyl-L-alanine (R03193, EC 6.3.2.8). Catalysed by UDP-N-acetylmuramate--alanine ligase: murC (PFL_5060).
O-Acetyl-L-homoserine <=> L-Cystathionine. O-Acetyl-L-homoserine + L-Cysteine <=> L-Cystathionine + Acetate (R03217, EC 2.5.1.48). Catalysed by cystathionine gamma-synthase: mdeA.
4-Trimethylammoniobutanal <=> 4-Trimethylammoniobutanoate. 4-Trimethylammoniobutanal + NAD+ + H2O <=> 4-Trimethylammoniobutanoate + NADH + H+ (R03283, EC 1.2.1.3). Catalysed by aldehyde dehydrogenase (NAD+): xylC, PFL_3648.
4-Trimethylammoniobutanoate <=> Carnitine. 4-Trimethylammoniobutanoate + 2-Oxoglutarate + Oxygen <=> Carnitine + Succinate + CO2 (R02397, EC 1.14.11.1). Catalysed by gamma-butyrobetaine dioxygenase: PFL_5756.
3-Hydroxyphenylacetate <=> 3,4-Dihydroxyphenylacetate. 3-Hydroxyphenylacetate + Oxygen + NADH + H+ <=> 3,4-Dihydroxyphenylacetate + NAD+ + H2O (R03299, EC 1.14.14.9). Catalysed by 4-hydroxyphenylacetate 3-monooxygenase: hpaB; flavin reductase (NADH): hpaC.
2-Carboxy-2,5-dihydro-5-oxofuran-2-acetate <=> 3-Carboxy-cis,cis-muconate (R03307, EC 5.5.1.2). Catalysed by 3-carboxy-cis,cis-muconate cycloisomerase: pcaB (PFL_1323).
3-Carboxy-cis,cis-muconate <=> 3,4-Dihydroxybenzoate. 3,4-Dihydroxybenzoate + Oxygen <=> 3-Carboxy-cis,cis-muconate (R01631, EC 1.13.11.3). Catalysed by protocatechuate 3,4-dioxygenase, alpha subunit: pcaG_1 (PFL_1321), pcaG_2 (PFL_5395); protocatechuate 3,4-dioxygenase, beta subunit: pcaH_1 (PFL_1320), pcaH_2 (PFL_5396).
1-(1-Alkenyl)-sn-glycero-3-phosphoethanolamine <=> sn-Glycero-3-phosphoethanolamine. 1-(1-Alkenyl)-sn-glycero-3-phosphoethanolamine + H2O <=> Aldehyde + sn-Glycero-3-phosphoethanolamine (R03415, EC 3.3.2.2). Catalysed by alkenylglycerophosphocholine hydrolase: PFL_4925.
2-Carboxy-2,5-dihydro-5-oxofuran-2-acetate <=> 2-Oxo-2,3-dihydrofuran-5-acetate. 2-Carboxy-2,5-dihydro-5-oxofuran-2-acetate <=> 2-Oxo-2,3-dihydrofuran-5-acetate + CO2 (R03470, EC 4.1.1.44). Catalysed by 4-carboxymuconolactone decarboxylase: PFL_0890, pcaC (PFL_1325).
3'-AMP <=> Adenosine. 3'-AMP + H2O <=> Adenosine + Orthophosphate (R01562, EC 3.1.3.6). Catalysed by 5'/3'-nucleotidase: surE.
3'-UMP <=> Uridine. 3'-UMP + H2O <=> Uridine + Orthophosphate (R01877, EC 3.1.3.6). Catalysed by 5'/3'-nucleotidase: surE.
Cyanate <=> Carbamate. Cyanate + H+ + HCO3- <=> CO2 + Carbamate (R03546, EC 4.2.1.104). Catalysed by cyanate lyase: cynS (PFL_1490).
Carbamate <=> Carbamoyl phosphate. ATP + Carbamate <=> ADP + Carbamoyl phosphate (R01395, EC 2.7.2.2, 6.3.5.5). Catalysed by carbamate kinase: arcC; carbamoyl-phosphate synthase large subunit: carB; carbamoyl-phosphate synthase small subunit: carA.
L-Selenocysteine <=> L-Alanine + Hydrogen selenide. L-Selenocysteine + Reduced acceptor <=> Hydrogen selenide + L-Alanine + Acceptor (R03599, EC 4.4.1.16). Catalysed by cysteine desulfurase / selenocysteine lyase: PFL_1309.
Hydrogen selenide <=> Selenophosphoric acid. ATP + Hydrogen selenide + H2O <=> AMP + Selenophosphoric acid + Orthophosphate (R03595, EC 2.7.9.3). Catalysed by selenide, water dikinase: selD (PFL_2278).
Glutaminyl-tRNA <=> L-Glutamine. ATP + L-Glutamine + tRNA(Gln) <=> AMP + Diphosphate + Glutaminyl-tRNA (R03652, EC 6.1.1.18). Catalysed by glutaminyl-tRNA synthetase: glnS (PFL_3913).
Aminoacetone <=> Methylglyoxal. Aminoacetone + H2O + Oxygen <=> Methylglyoxal + Ammonia + Hydrogen peroxide (R02529, EC 1.4.3.4). Catalysed by monoamine oxidase: PFL_1384.
Phylloquinone <=> Phylloquinol. Phylloquinone + NADH + H+ <=> Phylloquinol + NAD+ (R03816, EC 1.6.5.2). Catalysed by NAD(P)H dehydrogenase (quinone): PFL_0765, PFL_2716, PFL_3429; NAD(P)H dehydrogenase (quinone): wrbA.
Glutaminyl-tRNA <=> L-Glutamyl-tRNA(Gln). Glutaminyl-tRNA + L-Glutamate + Orthophosphate + ADP <=> L-Glutamyl-tRNA(Gln) + L-Glutamine + ATP + H2O (R03905, EC 6.3.5.7). Catalysed by aspartyl-tRNA(Asn)/glutamyl-tRNA(Gln) amidotransferase subunit A: gatA (PFL_0894), PFL_1361, PFL_2655, PFL_3536, PFL_3680; aspartyl-tRNA(Asn)/glutamyl-tRNA(Gln) amidotransferase subunit B: gatB (PFL_0893); aspartyl-tRNA(Asn)/glutamyl-tRNA(Gln) amidotransferase subunit C: gatC (PFL_0895).
3'-CMP <=> Cytidine. 3'-CMP + H2O <=> Cytidine + Orthophosphate (R02370, EC 3.1.3.6). Catalysed by 5'/3'-nucleotidase: surE.
2-Hydroxyglutarate <=> 2-Hydroxyglutaryl-CoA. Acetyl-CoA + 2-Hydroxyglutarate <=> Acetate + 2-Hydroxyglutaryl-CoA (R04000, EC 2.8.3.12). Catalysed by glutaconate CoA-transferase, subunit A: catI (PFL_1317); glutaconate CoA-transferase, subunit B: catJ (PFL_1318).
3-Hydroxyisovaleryl-CoA <=> 3-Methylcrotonyl-CoA. 3-Hydroxyisovaleryl-CoA <=> 3-Methylcrotonyl-CoA + H2O (R04137, EC 4.2.1.17). Catalysed by enoyl-CoA hydratase: fadB1x; 3-hydroxyacyl-CoA dehydrogenase / enoyl-CoA hydratase / 3-hydroxybutyryl-CoA epimerase: PFL_1836; 3-hydroxyacyl-CoA dehydrogenase / enoyl-CoA hydratase / 3-hydroxybutyryl-CoA epimerase / enoyl-CoA isomerase: fadB.
2-Aminoethylphosphonate <=> Phosphonoacetaldehyde. 2-Aminoethylphosphonate + Pyruvate <=> Phosphonoacetaldehyde + L-Alanine (R04152, EC 2.6.1.37). Catalysed by 2-aminoethylphosphonate-pyruvate transaminase: phnW (PFL_3965).
(2S,3S)-3-Hydroxy-2-methylbutanoyl-CoA <=> 2-Methylacetoacetyl-CoA. (2S,3S)-3-Hydroxy-2-methylbutanoyl-CoA + NAD+ <=> 2-Methylacetoacetyl-CoA + NADH + H+ (R04203, EC 1.1.1.35). Catalysed by 3-hydroxyacyl-CoA dehydrogenase / enoyl-CoA hydratase / 3-hydroxybutyryl-CoA epimerase: PFL_1836; 3-hydroxyacyl-CoA dehydrogenase / enoyl-CoA hydratase / 3-hydroxybutyryl-CoA epimerase / enoyl-CoA isomerase: fadB.
(2S,3S)-3-Hydroxy-2-methylbutanoyl-CoA <=> 2-Methylbut-2-enoyl-CoA. (2S,3S)-3-Hydroxy-2-methylbutanoyl-CoA <=> 2-Methylbut-2-enoyl-CoA + H2O (R04204, EC 4.2.1.17). Catalysed by enoyl-CoA hydratase: fadB1x; 3-hydroxyacyl-CoA dehydrogenase / enoyl-CoA hydratase / 3-hydroxybutyryl-CoA epimerase: PFL_1836; 3-hydroxyacyl-CoA dehydrogenase / enoyl-CoA hydratase / 3-hydroxybutyryl-CoA epimerase / enoyl-CoA isomerase: fadB.
2-Methylbut-2-enoyl-CoA <=> (S)-2-Methylbutanoyl-CoA. (S)-2-Methylbutanoyl-CoA + Acceptor <=> 2-Methylbut-2-enoyl-CoA + Reduced acceptor (R03172, EC 1.3.8.1, 1.3.8.7). Catalysed by butyryl-CoA dehydrogenase: acdA_2; acyl-CoA dehydrogenase: PFL_1908, PFL_2648, acdA_1, PFL_3931.
(1E)-4-Oxobut-1-ene-1,2,4-tricarboxylate <=> (1E,3E)-4-Hydroxybuta-1,3-diene-1,2,4-tricarboxylate (R07839, EC 5.3.2.8). Catalysed by 4-oxalomesaconate tautomerase: PFL_2685.
O-1-Alk-1-enyl-2-acyl-sn-glycero-3-phosphoethanolamine <=> 1-Alkenyl-2-acylglycerol. O-1-Alk-1-enyl-2-acyl-sn-glycero-3-phosphoethanolamine + H2O <=> 1-Alkenyl-2-acylglycerol + Ethanolamine phosphate (R07381, EC 3.1.4.3). Catalysed by phospholipase C: PFL_3126.
5-Hydroxyindoleacetaldehyde <=> 5-Hydroxyindoleacetate. 5-Hydroxyindoleacetaldehyde + NAD+ + H2O <=> 5-Hydroxyindoleacetate + H+ + NADH (R04903, EC 1.2.1.3). Catalysed by aldehyde dehydrogenase (NAD+): xylC, PFL_3648.
5-Hydroxykynurenamine <=> 4,6-Dihydroxyquinoline. 5-Hydroxykynurenamine + H2O + Oxygen <=> 4,6-Dihydroxyquinoline + Ammonia + Hydrogen peroxide + H2O (R04908, EC 1.4.3.4). Catalysed by monoamine oxidase: PFL_1384.
L-Selenocysteine <=> L-Selenocystathionine. O-Phosphorylhomoserine + L-Selenocysteine <=> L-Selenocystathionine + Orthophosphate (R04944, EC 2.5.1.48). Catalysed by cystathionine gamma-synthase: mdeA.
L-Selenocystathionine <=> Selenohomocysteine. L-Selenocystathionine + H2O <=> Selenohomocysteine + Ammonia + Pyruvate (R04941, EC 4.4.1.13). Catalysed by cysteine-S-conjugate beta-lyase: PFL_3470.
Selenohomocysteine <=> L-Selenomethionine. Selenohomocysteine + 5-Methyltetrahydropteroyltri-L-glutamate <=> L-Selenomethionine + Tetrahydropteroyltri-L-glutamate (R09365, EC 2.1.1.13, 2.1.1.14). Catalysed by 5-methyltetrahydrofolate--homocysteine methyltransferase: metH; 5-methyltetrahydropteroyltriglutamate--homocysteine methyltransferase: metE, PFL_3511.
L-Selenomethionine <=> Methaneselenol. L-Selenomethionine + H2O <=> Methaneselenol + Ammonia + 2-Oxobutanoate (R04770, EC 4.4.1.11). Catalysed by methionine-gamma-lyase: megL.
L-Selenomethionine <=> Selenomethionyl-tRNA(Met). ATP + L-Selenomethionine + tRNA(Met) <=> AMP + Diphosphate + Selenomethionyl-tRNA(Met) (R04773, EC 6.1.1.10). Catalysed by methionyl-tRNA synthetase: metG (PFL_4844).
L-Selenocysteine <=> L-Selenocystathionine. O-Succinyl-L-homoserine + L-Selenocysteine <=> L-Selenocystathionine + Succinate (R04946, EC 2.5.1.48). Catalysed by cystathionine gamma-synthase: mdeA.
Guanosine 3'-phosphate <=> Guanosine. Guanosine 3'-phosphate + H2O <=> Guanosine + Orthophosphate (R02148, EC 3.1.3.6). Catalysed by 5'/3'-nucleotidase: surE.
Ethanol <=> Acetaldehyde. Ethanol + 2 Ferricytochrome c <=> 2 Ferrocytochrome c + Acetaldehyde + 2 H+ (R05198, EC 1.1.2.8). Catalysed by alcohol dehydrogenase (cytochrome c): pedE (PFL_2216), pedH (PFL_2221).
trans-3-Chloroacrylic acid <=> trans-3-Chloroallyl aldehyde. trans-3-Chloroallyl aldehyde + H2O <=> trans-3-Chloroacrylic acid + 2 H+ (R05237, EC 1.2.1.3). Catalysed by aldehyde dehydrogenase (NAD+): xylC, PFL_3648.
trans-3-Chloroallyl aldehyde <=> trans-3-Chloro-2-propene-1-ol. trans-3-Chloro-2-propene-1-ol + NAD+ <=> trans-3-Chloroallyl aldehyde + NADH + H+ (R05233, EC 1.1.1.1). Catalysed by S-(hydroxymethyl)glutathione dehydrogenase / alcohol dehydrogenase: PFL_1200; alcohol dehydrogenase: adhB.
cis-3-Chloroacrylic acid <=> cis-3-Chloroallyl aldehyde. cis-3-Chloroallyl aldehyde + H2O <=> cis-3-Chloroacrylic acid + 2 H+ (R05238, EC 1.2.1.3). Catalysed by aldehyde dehydrogenase (NAD+): xylC, PFL_3648.
cis-3-Chloroallyl aldehyde <=> cis-3-Chloro-2-propene-1-ol. cis-3-Chloro-2-propene-1-ol + NAD+ <=> cis-3-Chloroallyl aldehyde + NADH + H+ (R05234, EC 1.1.1.1). Catalysed by S-(hydroxymethyl)glutathione dehydrogenase / alcohol dehydrogenase: PFL_1200; alcohol dehydrogenase: adhB.
Chloroacetic acid <=> Chloroacetaldehyde. Chloroacetaldehyde + NAD+ + H2O <=> Chloroacetic acid + NADH + H+ (R05286, EC 1.2.1.3). Catalysed by aldehyde dehydrogenase (NAD+): xylC, PFL_3648.
Chloroacetaldehyde <=> 2-Chloroethanol. 2-Chloroethanol + 2 Ferricytochrome c <=> Chloroacetaldehyde + 2 Ferrocytochrome c + 2 H+ (R05285, EC 1.1.2.8). Catalysed by alcohol dehydrogenase (cytochrome c): pedE, pedH.
Chloroacetic acid <=> Glycolate. Chloroacetic acid + H2O <=> Glycolate + Hydrochloric acid (R05287, EC 3.8.1.2, 3.8.1.3). Catalysed by 2-haloacid dehalogenase: PFL_2156; haloacetate dehalogenase: PFL_4714.
Cobalt-precorrin 3 <=> Cobalt-precorrin 4. Cobalt-precorrin 3 + S-Adenosyl-L-methionine <=> Cobalt-precorrin 4 + S-Adenosyl-L-homocysteine (R05809, EC 2.1.1.131). Catalysed by cobalt-precorrin 5A hydrolase / cobalt-factor III methyltransferase / precorrin-3B C17-methyltransferase: cobJ.
L-Allothreonine <=> Glycine. L-Allothreonine <=> Glycine + Acetaldehyde (R06171, EC 4.1.2.48). Catalysed by threonine aldolase: PFL_4507, ltaE.
(R,R)-Tartaric acid <=> 2-Hydroxy-3-oxosuccinate. (R,R)-Tartaric acid + NAD+ <=> 2-Hydroxy-3-oxosuccinate + NADH + H+ (R06180, EC 1.1.1.93). Catalysed by tartrate dehydrogenase/decarboxylase / D-malate dehydrogenase: PFL_3649.
2-Fluorobenzoate <=> 2-Fluorocyclohexadiene-cis,cis-1,2-diol-1-carboxylate. 2-Fluorobenzoate + NADH + H+ + Oxygen <=> 2-Fluorocyclohexadiene-cis,cis-1,2-diol-1-carboxylate + NAD+ (R08100, EC 1.14.12.10). Catalysed by benzoate/toluate 1,2-dioxygenase subunit alpha: xylX; benzoate/toluate 1,2-dioxygenase subunit beta: xylY; benzoate/toluate 1,2-dioxygenase reductase component: xylZ.
3-Fluorobenzoate <=> 5-Fluorocyclohexadiene-cis,cis-1,2-diol-1-carboxylate. 3-Fluorobenzoate + NADH + H+ + Oxygen <=> 5-Fluorocyclohexadiene-cis,cis-1,2-diol-1-carboxylate + NAD+ (R08109, EC 1.14.12.10). Catalysed by benzoate/toluate 1,2-dioxygenase subunit alpha: xylX; benzoate/toluate 1,2-dioxygenase subunit beta: xylY; benzoate/toluate 1,2-dioxygenase reductase component: xylZ.
5-Fluorocyclohexadiene-cis,cis-1,2-diol-1-carboxylate <=> 4-Fluorocatechol. 5-Fluorocyclohexadiene-cis,cis-1,2-diol-1-carboxylate + NAD+ <=> 4-Fluorocatechol + NADH + CO2 + H+ (R08112, EC 1.3.1.25). Catalysed by dihydroxycyclohexadiene carboxylate dehydrogenase: xylL.
4-Fluorocatechol <=> 3-Fluoro-cis,cis-muconate. 4-Fluorocatechol + Oxygen <=> 3-Fluoro-cis,cis-muconate (R08115, EC 1.13.11.1). Catalysed by catechol 1,2-dioxygenase: catA.
3-Fluoro-cis,cis-muconate <=> 4-Fluoromuconolactone (R08116, EC 5.5.1.1). Catalysed by muconate cycloisomerase: catB.
4-Fluorobenzoate <=> 4-Fluorocyclohexadiene-cis,cis-1,2-diol-1-carboxylate. 4-Fluorobenzoate + NADH + H+ + Oxygen <=> 4-Fluorocyclohexadiene-cis,cis-1,2-diol-1-carboxylate + NAD+ (R08110, EC 1.14.12.10). Catalysed by benzoate/toluate 1,2-dioxygenase subunit alpha: xylX; benzoate/toluate 1,2-dioxygenase subunit beta: xylY; benzoate/toluate 1,2-dioxygenase reductase component: xylZ.
4-Fluorocyclohexadiene-cis,cis-1,2-diol-1-carboxylate <=> 4-Fluorocatechol. 4-Fluorocyclohexadiene-cis,cis-1,2-diol-1-carboxylate + NAD+ <=> 4-Fluorocatechol + NADH + CO2 + H+ (R08113, EC 1.3.1.25). Catalysed by dihydroxycyclohexadiene carboxylate dehydrogenase: xylL.
Ethanol <=> Acetaldehyde. Ethanol + Ubiquinone <=> Acetaldehyde + Ubiquinol (R09479, EC 1.1.5.5). Catalysed by alcohol dehydrogenase (quinone), cytochrome c subunit: PFL_0055.
FADH2 <=> FAD. FADH2 + NAD+ <=> FAD + NADH + H+ (R09748, EC 1.5.1.36). Catalysed by flavin reductase (NADH): hpaC.
Reduced riboflavin <=> Riboflavin. Reduced riboflavin + NAD+ <=> Riboflavin + NADH + H+ (R09750, EC 1.5.1.36). Catalysed by flavin reductase (NADH): hpaC.
1D-chiro-Inositol <=> 1-Keto-D-chiro-inositol. 1D-chiro-Inositol + NAD+ <=> 1-Keto-D-chiro-inositol + NADH + H+ (R09951, EC 1.1.1.369). Catalysed by myo-inositol 2-dehydrogenase / D-chiro-inositol 1-dehydrogenase: iolG.
1-Keto-D-chiro-inositol <=> 2,4,6/3,5-Pentahydroxycyclohexanone (R09952, EC 5.3.99.11). Catalysed by 2-keto-myo-inositol isomerase: iolL (PFL_2589).
Linamarin <=> Acetone cyanohydrin. Linamarin + H2O <=> Acetone cyanohydrin + beta-D-Glucose (R10040, EC 3.2.1.21). Catalysed by beta-glucosidase: bglX.
(2-Amino-1-hydroxyethyl)phosphonate <=> Glycine. (2-Amino-1-hydroxyethyl)phosphonate + Oxygen <=> Glycine + Orthophosphate (R10722, EC 1.13.11.78). Catalysed by 2-amino-1-hydroxyethylphosphonate dioxygenase (glycine-forming): PFL_5886.
L-Allothreonine <=> L-2-Amino-3-oxobutanoic acid. L-Allothreonine + NADP+ <=> L-2-Amino-3-oxobutanoic acid + NADPH + H+ (R10851, EC 1.1.1.381). Catalysed by 3-hydroxy acid dehydrogenase / malonic semialdehyde reductase: PFL_0603.
(S)-2-Aminobutanoate <=> 2-Oxobutanoate. (S)-2-Aminobutanoate + 2-Oxoglutarate <=> 2-Oxobutanoate + L-Glutamate (R10991, EC 2.6.1.42). Catalysed by branched-chain amino acid aminotransferase: ilvE.
(S)-2-Aminobutanoate <=> gamma-L-Glutamyl-L-2-aminobutyrate. ATP + L-Glutamate + (S)-2-Aminobutanoate <=> ADP + Orthophosphate + gamma-L-Glutamyl-L-2-aminobutyrate (R10993, EC 6.3.2.2). Catalysed by glutamate---cysteine ligase: gshA.
gamma-L-Glutamyl-L-2-aminobutyrate <=> Ophthalmate. ATP + gamma-L-Glutamyl-L-2-aminobutyrate + Glycine <=> ADP + Orthophosphate + Ophthalmate (R10994, EC 6.3.2.3). Catalysed by glutathione synthase: gshB.
H. pylori KDO2-lipid IVA <=> Stearoyl-KDO2-lipid IVA. Octadecanoyl-[acyl-carrier protein] + H. pylori KDO2-lipid IVA <=> Stearoyl-KDO2-lipid IVA + Acyl-carrier protein (R12193, EC 2.3.1.-). Catalysed by Kdo2-lipid IVA lauroyltransferase/acyltransferase: PFL_0016, htrB.
Acyl-[acyl-carrier protein] <=> Acyl phosphate. Acyl-[acyl-carrier protein] + Orthophosphate <=> Acyl phosphate + Acyl-carrier protein (R12240, EC 2.3.1.274). Catalysed by phosphate acyltransferase: plsX (PFL_1794).
Daidzin <=> Daidzein. Daidzin + H2O <=> Daidzein + beta-D-Glucose (R13051, EC 3.2.1.21). Catalysed by beta-glucosidase: bglX.
2-Aminoethylphosphonate <=> Phosphonoacetaldehyde. 2-Aminoethylphosphonate + Oxygen + H2O <=> Phosphonoacetaldehyde + Ammonia + Hydrogen peroxide (R13389, EC 1.5.3.27). Catalysed by 2-(methylaminoethyl)phosphonate oxidase: PFL_5887.
Acyl-[acyl-carrier protein] + Malonyl-[acyl-carrier protein] <=> 3-Oxoacyl-[acyl-carrier protein] + CO2 + Acyl-carrier protein (R02768, EC 2.3.1.179, 2.3.1.41). Catalysed by 3-oxoacyl-[acyl-carrier-protein] synthase I: PFL_0464, fabB, PFL_3001; 3-oxoacyl-[acyl-carrier-protein] synthase II: PFL_0461, fabF_1, fabF_2.

Other genes on the map:
ccoN_1 (PFL_1921): cytochrome c oxidase, cbb3-type, subunit I [K00404; EC 7.1.1.9]
ccoN_2 (PFL_1925): cytochrome c oxidase, cbb3-type, subunit I [K00404; EC 7.1.1.9]
ccoN_3 (PFL_2834): cytochrome c oxidase, cbb3-type, subunit I [K00404; EC 7.1.1.9]
ccoO_1 (PFL_1920): cytochrome c oxidase, cbb3-type, subunit II [K00405]
ccoO_2 (PFL_1924): cytochrome c oxidase, cbb3-type, subunit II [K00405]
ccoP_1 (PFL_1918): cytochrome c oxidase, cbb3-type, subunit III [K00406]
ccoP_2 (PFL_1922): cytochrome c oxidase, cbb3-type, subunit III [K00406]
ccoQ_1 (PFL_1919): cytochrome c oxidase, cbb3-type, CcoQ subunit [K00407]
ccoQ_2 (PFL_1923): cytochrome c oxidase, cbb3-type, CcoQ subunit [K00407]
petA (PFL_5080): ubiquinol-cytochrome c reductase, iron-sulfur subunit [K00411; EC 7.1.1.8]
petB (PFL_5079): ubiquinol-cytochrome c reductase, cytochrome b [K00412]
PFL_5078: putative ubiquinol-cytochrome c reductase, cytochrome c1 [K00413]
PFL_0189: fatty acid desaturase family protein [K00507; EC 1.14.19.1]
PFL_0262: fatty acid desaturase family protein [K00507; EC 1.14.19.1]
PFL_0263: fatty acid desaturase family protein [K00507; EC 1.14.19.1]
atpB (PFL_6222): ATP synthase F0, A subunit [K02108]
atpF (PFL_6220): ATP synthase F0, B subunit [K02109]
atpE (PFL_6221): ATP synthase F0, C subunit [K02110]
atpA (PFL_6218): ATP synthase F1, alpha subunit [K02111; EC 7.1.2.2, 7.2.2.1]
atpD (PFL_6216): ATP synthase F1, beta subunit [K02112; EC 7.1.2.2, 7.2.2.1]
atpH (PFL_6219): ATP synthase F1, delta subunit [K02113]
atpC (PFL_6215): ATP synthase F1, epsilon subunit [K02114]
atpG (PFL_6217): ATP synthase F1, gamma subunit [K02115]
ctaG (PFL_0063): putative cytochrome c oxidase assembly protein [K02258]
ctaD (PFL_0062): cytochrome c oxidase, subunit I [K02274; EC 7.1.1.9]
ctaC (PFL_0061): cytochrome c oxidase, subunit II [K02275; EC 7.1.1.9]
ctaE (PFL_0064): cytochrome c oxidase, subunit III [K02276; EC 7.1.1.9]
cyoC_1 (PFL_4733): cytochrome o ubiquinol oxidase, subunit III [K02299]
cyoC_2 (PFL_5035): cytochrome o ubiquinol oxidase, subunit III [K02299]
cyoD_1 (PFL_4732): cytochrome o ubiquinol oxidase, subunit IV [K02300]
cyoD_2 (PFL_5034): cytochrome o ubiquinol oxidase, subunit IV [K02300]
rfaC (PFL_0512): lipopolysaccharide heptosyltransferase I [K02841; EC 2.4.99.23]
rfaF (PFL_0511): lipopolysaccharide heptosyltransferase II [K02843; EC 2.4.99.24]
waaG (PFL_0513): lipopolysaccharide core biosynthesis protein WaaG [K02844; EC 2.4.1.-]
waaP (PFL_0514): lipopolysaccharide kinase WaaP [K02848; EC 2.7.1.235]
ftsI (PFL_5067): peptidoglycan synthetase FtsI [K03587; EC 3.4.16.4]

The pathway described above: Metabolic pathways - Pseudomonas protegens Pf-5
KEGG pathway pfl01100
